One subsystem of blankName (saracardoso/Metabolic_Models), a genome-scale metabolic model of Homo sapiens: 21 reactions and 45 genes.

reaction | equation | compartment | EC | gene rule | PMID
MAR00153 | ATP + CoA + propanoate -> AMP + PPi + propanoyl-CoA | cytosol | 6.2.1.17, 6.2.1.1, 3.1.2.2 | ACSS3 or ACSS2 or ACSS1 | 11013297, 11013297, 10843999, 11150295, 1924964, 2009071, 7341659 Closed in the default model.
MAR04331 | AMP + H+ + propanoyl-CoA -> CoA + propinol adenylate | cytosol | 6.2.1.17, 6.2.1.1 | ACSS3 or ACSS2 or ACSS1 | 10843999, 1924964, 2009071, 2884217, 7341659 Closed in the default model.
MAR08078 | H2O + OAA + propanoyl-CoA -> 2-methylcitrate + CoA + H+ | cytosol | - | - | -
MAR03800 | 2-oxobutyrate + CoA + NAD+ -> CO2 + NADH + propanoyl-CoA | mitochondria | 1.2.7.2 | BCKDHB and DLD and DBT and BCKDHA | 2649080, 283398, 3718468, 9381974
MAR03212 | FAD + propanoyl-CoA -> acrylyl-CoA + FADH2 | mitochondria | 1.3.99.3 | ACAD10 or ACADM or ACADS or ACAD8 or ACAD9 or ACADSB or ACAD11 | -
MAR03797 | AMP + PPi + propanoyl-CoA -> ATP + CoA + propanoate | mitochondria | 6.2.1.17 | ACSS3 or ACSS2 or ACSS1 | 10843999, 11150295, 1924964, 2009071, 7341659 Closed in the default model.
MAR04460 | ATP + H+ + propanoate -> PPi + propinol adenylate | mitochondria | 6.2.1.1, 6.2.1.17 | ACSS3 or ACSS2 or ACSS1 | 10843999, 1924964, 2009071, 2884217, 7341659 Closed in the default model.
Formation of 2-Methyl-3-Oxo-Valeryl Coa | 2 propanoyl-CoA <-> CoA + 2-Methyl-3-Oxo-Valeryl Coenzyme A | mitochondria | 2.3.1.9 | ACAT1 | -
Formation of 2-Methyl-3-Oxo-Valerate | H2O + 2-Methyl-3-Oxo-Valeryl Coenzyme A -> CoA + H+ + 2-Methyl-3-Oxo-Valerate | mitochondria | - | - | -
MAR04105 | H+ + malonyl-CoA -> acetyl-CoA + CO2 | cytosol | 4.1.1.9 | MLYCD | 101148, 10455107, 15003260, 4180063, 4731972, 5578610, 9869665
MAR04106 | H+ + malonyl-CoA -> acetyl-CoA + CO2 | mitochondria | 4.1.1.9 | MLYCD | 101148, 10455107, 15003260, 4180063, 4731972, 5578610, 9869665
MAR04107 | H+ + malonyl-CoA -> acetyl-CoA + CO2 | peroxisome | 4.1.1.9 | MLYCD | 101148, 10455107, 15003260, 4180063, 4731972, 5578610, 9869665
MAR04459 | ATP + H+ + propanoate -> PPi + propinol adenylate | cytosol | 6.2.1.1, 6.2.1.17 | ACSS3 or ACSS2 or ACSS1 | 10843999, 1924964, 2009071, 2884217, 7341659 Closed in the default model.
MAR04464 | acetoacetate + H+ -> acetone + CO2 | mitochondria | 4.1.1.4 | - | 4076528, 4624981, 963888
MAR04741 | 3-hydroxypropionyl-CoA + H2O -> CoA + H+ + hydracrylate | mitochondria | 3.1.2.4 | HIBCH | 10989434, 8188708, 8824301
MAR04497 | hydracrylate + NAD+ -> 3-oxopropanoate + H+ + NADH | mitochondria | 1.1.1.59 | DHCR24 | 13672942
MAR04282 | 3-oxopropanoate + CoA + NAD+ -> acetyl-CoA + CO2 + NADH | mitochondria | 1.2.1.18, 1.2.1.27 | ALDH6A1 | 10989432, 1527093, 2768248, 4285894 Closed in the default model.
MAR09803 | 2 H+ + malonyl-CoA + NADPH <-> H2O + NADP+ + 3-oxopropionyl-CoA | mitochondria | - | - | -
MAR09804 | 3-hydroxypropionyl-CoA + NADP+ <-> H+ + NADPH + 3-oxopropionyl-CoA | mitochondria | 1.1.1.- | HSD17B14 or HSD3B7 or DHRS2 or HTATIP2 or RDH10 or MDH1B or RDH12 or CBR4 or CTBP1 or RDH13 or BDH2 or HSD11B1L or SDR9C7 or SDR16C5 or HSD11B2 or SDR42E2 or SDR42E1 or WWOX or AKR1C1 or ADH5 or AKR1B10 or HSD17B11 or AKR1C4 or HSD17B8 or AKR1B15 or RDH14 | -
Acetate Coenzyme A Ligase (ADP-Forming) | ATP + CoA + propanoate -> ADP + Pi + propanoyl-CoA | cytosol | 6.2.1.13 | ACSS2 | 10843999 Closed in the default model.
Formation of 2-Methyl-3-Hydroxy-Valerate | H+ + NADH + 2-Methyl-3-Oxo-Valerate <-> NAD+ + 2-Methyl-3-Hydroxy-Valerate | cytosol | - | - | -

Subsystem: Propanoate metabolism